A KEGG organism pathway
Organism: Bacillus thuringiensis YBT-1518 (Prokaryotes > Bacteria > Bacilli > Bacillus)
Projected from a reference pathway through KEGG orthologs, so not all of it need apply to this organism.

## Reactions
  L-Methionine => S-Adenosyl-L-methionine. Orthophosphate + Diphosphate + S-Adenosyl-L-methionine <=> ATP + L-Methionine + H2O (R00177, EC 2.5.1.6). Catalysed by S-adenosylmethionine synthetase: YBT1518_26375, YBT1518_32345.
  3-Dehydroshikimate => 3,5-Dehydroshikimate. 3-Dehydroshikimate + NADP+ <=> 3,5-Dehydroshikimate + NADPH + H+ (R12885, EC 1.1.1.25). Catalysed by shikimate dehydrogenase: aroE (YBT1518_32355), aroE (YBT1518_24115).

This pathway is Biosynthesis of various plant secondary metabolites - Bacillus thuringiensis YBT-1518.
KEGG pathway bthu00999
Class: Metabolism > Biosynthesis of other secondary metabolites
